Biosynthesis of unsaturated fatty acids in Gardnerella vaginalis 315-A
Subsystem of 879307.3 (emmamglass/Gardnerella_Pangenome), a genome-scale metabolic model of Gardnerella vaginalis 315-A. It holds 11 reactions and 2 genes.
The model file names no subsystems; reactions are grouped by the subsystem or pathway that their identifiers have in BiGG, VMH, KEGG or MetaCyc, so a group may be only a fragment of its pathway.
Identifiers like gvh:HMPREF9231_0565 are KEGG genes, often of other species, which seem to stand in for this genome's matching genes.

reaction | equation | compartment | EC | gene rule | PMID
rxn07573 | 3-Oxostearoyl-CoA + NADPH + H+ <=> 3-Hydroxystearoyl-CoA + NADP | cytosol | 1.1.1.- | gvh:HMPREF9231_0565 | -
rxn11714 | (5Z,8Z,11Z,14Z,17Z)-Icosapentaenoyl-CoA + H2O => Eicosapentaenoic acid + CoA + H+ | cytosol | 3.1.2.2 | sper:EW093_07135 | -
rxn11717 | 8,11,14-Icosatrienoyl-CoA + H2O => 8,11,14-Icosatrienoate + CoA + H+ | cytosol | 3.1.2.2 | sper:EW093_07135 | -
Arachidoyl-Coa Hydrolase | Icosanoyl-CoA + H2O => Arachidic acid + CoA + H+ | cytosol | 3.1.2.2 | sper:EW093_07135 | -
Oleoyl-CoA hydrolase | Oleoyl-CoA + H2O => Oleate + CoA + H+ | cytosol | 3.1.2.-, 3.1.2.2 | sper:EW093_07135 | -
rxn11713 | alpha-Linolenoyl-CoA + H2O => Linolenate + CoA + H+ | cytosol | 3.1.2.2 | sper:EW093_07135 | -
Stearoyl-CoA hydrolase | strcoa + H2O => ocdca + CoA + H+ | cytosol | 3.1.2.2 | sper:EW093_07135 | -
rxn11715 | (4Z,7Z,10Z,13Z,16Z,19Z)-Docosahexaenoyl-CoA + H2O => Docosahexaenoic acid + CoA + H+ | cytosol | 3.1.2.2 | sper:EW093_07135 | -
LINOLEOYL-RXN | Linoleoyl-CoA + H2O => Linoleate + CoA + H+ | cytosol | 3.1.2.-, 3.1.2.2 | sper:EW093_07135 | -
rxn11716 | gamma-Linolenoyl-CoA + H2O => Gamolenic acid + CoA + H+ | cytosol | 3.1.2.2 | sper:EW093_07135 | -
R08183 | Arachidonyl-CoA + H2O => Arachidonate + CoA + H+ | cytosol | 3.1.2.2 | sper:EW093_07135 | -

Genes: gvh:HMPREF9231_0565, sper:EW093_07135